Nicotinate and nicotinamide metabolism in Lacticaseibacillus rhamnosus
Subsystem of Lactobacillus rhamnosus strain Lrh34 (Tjmoutinho/Lactobacillus), a genome-scale metabolic model of Lacticaseibacillus rhamnosus. It holds 10 reactions and 9 genes.
The model file names no subsystems; reactions are grouped by the subsystem or pathway that their identifiers have in BiGG, VMH, KEGG or MetaCyc, so a group may be only a fragment of its pathway.

- Phosphate + N-Ribosylnicotinamide <-> H+ + Nicotinamide + Ribose 1-phosphate in the cytosol. N-Ribosylnicotinamide:orthophosphate ribosyltransferase (EC 2.4.2.1), encoded by 47715_._151_._peg_._1480.
- H2O + Nicotinamide -> NH3 + Niacin in the cytosol. Nicotinamide amidohydrolase (EC 3.5.1.19, 3.5.1.4), encoded by 47715_._151_._peg_._345.
- Phosphate + Nicotinate D-ribonucleoside <-> H+ + Niacin + Ribose 1-phosphate in the cytosol. Nicotinate D-ribonucleoside:orthophosphate ribosyltransferase (EC 2.4.2.1), encoded by 47715_._151_._peg_._1480.
- PPi + Nicotinate ribonucleotide <-> PRPP + Niacin in the cytosol. Nicotinate D-ribonucleotide:diphosphate phosphoribosyltransferase (EC 2.4.2.11), encoded by 47715_._151_._peg_._1421 or 47715_._151_._peg_._346.
- H+ + PRPP + Quinolinate -> CO2 + PPi + Nicotinate ribonucleotide in the cytosol. Nicotinate-nucleotide:pyrophosphate phosphoribosyltransferase (carboxylating) (EC 2.4.2.19), encoded by 47715_._151_._peg_._1673.
- ATP + Nicotinate ribonucleotide <-> PPi + Deamido-NAD in the cytosol. ATP:nicotinamide-nucleotide adenylyltransferase (EC 2.7.7.1, 2.7.7.18), encoded by 47715_._151_._peg_._1136 or 47715_._151_._peg_._1136.
- ATP + NH3 + Deamido-NAD -> NAD + PPi + AMP + 2 H+ in the cytosol. deamido-NAD+:ammonia ligase (AMP-forming) (EC 6.3.1.5, 6.3.5.1), encoded by 47715_._151_._peg_._1419.
- ATP + N-Ribosylnicotinamide <-> ADP + H+ + Nicotinamide ribonucleotide in the cytosol. ATP:N-ribosylnicotinamide 5'-phosphotransferase (EC 2.7.1.22), encoded by 47715_._151_._peg_._1878.
- ATP + Nicotinamide ribonucleotide <-> NAD + PPi in the cytosol. ATP:nicotinamide-nucleotide adenylyltransferase (EC 2.7.7.1, 2.7.7.18), encoded by 47715_._151_._peg_._1136.
- ATP + NAD <-> NADP + ADP + H+ in the cytosol. ATP:NAD+ 2'-phosphotransferase (EC 2.7.1.23), encoded by 47715_._151_._peg_._850.

Genes: 47715_._151_._peg_._1673, 47715_._151_._peg_._345, 47715_._151_._peg_._1136, 47715_._151_._peg_._1480, 47715_._151_._peg_._1421, 47715_._151_._peg_._346, 47715_._151_._peg_._1878, 47715_._151_._peg_._850, 47715_._151_._peg_._1419